Valine, leucine and isoleucine degradation in an organism or community that the file does not name
Subsystem of SRR9275541.asm1 (Gibbons-Lab/2021_microbiome_course_data), a genome-scale metabolic model of an organism or community that the file does not name. It holds 7 reactions and 4 genes.
The model file names no subsystems; reactions are grouped by the subsystem or pathway that their identifiers have in BiGG, VMH, KEGG or MetaCyc, so a group may be only a fragment of its pathway.

1. 3-hydroxyacyl-CoA dehydratase (3-hydroxyisobutyryl-CoA) (mitochondria), EC 4.2.1.17
   2-Methylprop-2-enoyl-CoA + H2O => (S)-3-Hydroxyisobutyryl-CoA  (cytosol)
   Genes: k141_67_128

2. 2 Methylprop 2 enoyl CoA  2 Methylbut 2 enoyl CoA, EC 4.2.1.17
   Trans-2-Methylbut-2-enoyl-CoA + H2O => (S)-3-Hydroxy-2-methylbutyryl-CoA  (cytosol)
   Genes: k141_67_128

3. 3 hydroxyacyl CoA dehydrogenase  2 Methylacetoacetyl CoA, EC 1.1.1.178, 1.1.1.35
   (S)-3-Hydroxy-2-methylbutyryl-CoA + NAD+ <=> 2-Methyl-3-acetoacetyl-CoA + H+ + NADH  (cytosol)
   Genes: k141_29_57

4. 2-Methylacetyl-CoA thiolase, EC 2.3.1.16, 2.3.1.9
   2-Methyl-3-acetoacetyl-CoA + CoA => Acetyl-CoA + Propanoyl-CoA  (cytosol)

5. 2-oxoisovalerate dehydrogenase (acylating; 4-methyl-2-oxopentaoate), EC 1.2.1.25
   4-Methyl-2-oxopentanoate + CoA + NAD+ <=> CO2 + Isovaleryl-CoA + NADH  (cytosol)
   Genes: k141_159_65 or (k141_159_65 and k141_29_75)

6. 2-oxoisovalerate dehydrogenase (acylating; 3-methyl-2-oxobutanoate), EC 1.2.1.25
   3-Methyl-2-oxobutanoate + CoA + NAD+ => CO2 + Isobutyryl-CoA + NADH  (cytosol)
   Genes: k141_159_65 or (k141_159_65 and k141_29_75)

7. 2-oxoisovalerate dehydrogenase (acylating; 3-methyl-2-oxopentanoate), EC 1.2.1.25
   (S)-3-Methyl-2-oxopentanoate + CoA + NAD+ => 2-Methylbutanoyl-CoA + CO2 + NADH  (cytosol)
   Genes: k141_159_65 or (k141_159_65 and k141_29_75)